One subsystem of Path2Models BMID000000141943, a genome-scale metabolic model of Nitrobacter winogradskyi (strain Nb-255 / ATCC 25391): 1 reaction and 1 gene.
The model assigns no subsystems; reactions are grouped by the KEGG pathway of their KEGG reaction, so a group may be only a fragment of its pathway. Arrows are two-way because the pipeline did not curate directions.

1. urea-1-carboxylate amidohydrolase, EC 3.5.1.54
   3 H(+) + urea-1-carboxylate + H2O <=> 2 CO(2) + 2 NH4(+)  (intracellular)
   Genes: MetaCyc_GJEG_1528_MONOMER

Subsystem: Atrazine degradation